GCF_022693485.1 (pascalaldo/bigg_models_data): Nucleotide Metabolism
Organism: an organism or community that the file does not name
43 reactions and 14 genes.
The model file names no subsystems; reactions are grouped by the subsystem or pathway that their identifiers have in BiGG, VMH, KEGG or MetaCyc, so a group may be only a fragment of its pathway.

reaction | equation | compartment | EC | gene rule | PMID
Adenylate kinase (Inorganic triphosphate) | AMP + Inorganic triphosphate <-> ADP + Diphosphate | cytosol | 2.7.4.3 | CLOINNGCF_022693485_00925 | -
Adenylate kinase (Inorganic triphosphate) | AMP + Inorganic triphosphate <-> ADP + Diphosphate | cytosol | - | CLOINNGCF_022693485_00925 | -
NCAIR synthetase and NCAIR mutase | 5-amino-1-(5-phospho-D-ribosyl)imidazole + ATP + Bicarbonate -> 5-amino-1-(5-phospho-D-ribosyl)imidazole-4-carboxylate + ADP + H+ + Phosphate | cytosol | - | CLOINNGCF_022693485_19130 | -
DTTP cytidine 5'-phosphotransferase | Cytidine + DTTP <-> CMP + DTDP + H+ | cytosol | - | CLOINNGCF_022693485_03260 | -
NAD kinase dTTP | DTTP + NAD+ <-> DTDP + NADP+ + H+ | cytosol | - | CLOINNGCF_022693485_14335 | -
CMP deaminase | CMP + H2O + H+ -> Ammonium + UMP | cytosol | 3.5.4.12 | CLOINNGCF_022693485_10790 | -
CTP synthase  NH3 | ATP + Ammonium + UTP -> ADP + CTP + 2 H+ + Phosphate | cytosol | 6.3.4.2 | CLOINNGCF_022693485_06375 | -
Cytidine kinase (ATP) | ATP + Cytidine -> ADP + CMP + H+ | cytosol | - | CLOINNGCF_022693485_03260 | -
Cytidine kinase (GTP) | Cytidine + GTP -> CMP + GDP + H+ | cytosol | - | CLOINNGCF_022693485_03260 | -
Cytidylate kinase (dCMP,dGTP) | Cytidine + DGTP <-> CMP + DGDP + H+ | cytosol | - | CLOINNGCF_022693485_03260 | -
DATP cytidine 5'-phosphotransferase | Cytidine + DATP -> CMP + DADP + H+ | cytosol | - | CLOINNGCF_022693485_03260 | -
DATP uridine 5'-phosphotransferase | DATP + Uridine -> DADP + UMP + H+ | cytosol | - | CLOINNGCF_022693485_03260 | -
DCTP cytidine 5'-phosphotransferase | Cytidine + DCTP -> CMP + DCDP + H+ | cytosol | - | CLOINNGCF_022693485_03260 | -
DGTP uridine 5'-phosphotransferase | DGTP + Uridine -> DGDP + UMP + H+ | cytosol | - | CLOINNGCF_022693485_03260 | -
Dihydoorotic acid dehydrogenase NAD | (S)-Dihydroorotate + NAD+ -> H+ + NADH + Orotate | cytosol | - | CLOINNGCF_022693485_22795 and CLOINNGCF_022693485_22800 | -
Deoxyribokinase | ATP + Deoxyribose -> 2-Deoxy-D-ribose 5-phosphate + ADP + H+ | cytosol | - | CLOINNGCF_022693485_18800 | -
DTTP uridine 5'-phosphotransferase | DTTP + Uridine -> DTDP + UMP + H+ | cytosol | - | CLOINNGCF_022693485_03260 | -
DUTP cytidine 5'-phosphotransferase | Cytidine + DUTP -> CMP + DUDP + H+ | cytosol | - | CLOINNGCF_022693485_03260 | -
Deoxyuridine phosphorylase | Deoxyuridine + Phosphate <-> 2-Deoxy-D-ribose 1-phosphate + Uracil | cytosol | - | CLOINNGCF_022693485_06710 or CLOINNGCF_022693485_11030 | -
Purine-nucleoside phosphorylase (Deoxyadenosine) | Deoxyadenosine + Phosphate <-> 2-Deoxy-D-ribose 1-phosphate + Adenine | cytosol | - | CLOINNGCF_022693485_11030 | -
Purine-nucleoside phosphorylase (Deoxyguanosine) | Deoxyguanosine + Phosphate <-> 2-Deoxy-D-ribose 1-phosphate + Guanine | cytosol | - | CLOINNGCF_022693485_11030 | -
Purine-nucleoside phosphorylase (Deoxyinosine) | Deoxyinosine + Phosphate <-> 2-Deoxy-D-ribose 1-phosphate + Hypoxanthine | cytosol | - | CLOINNGCF_022693485_11030 | -
Purine-nucleoside phosphorylase (Inosine) | Inosine + Phosphate <-> Hypoxanthine + Alpha-D-Ribose 1-phosphate | cytosol | - | CLOINNGCF_022693485_11030 | -
Purine-nucleoside phosphorylase (Adenosine) | Adenosine + Phosphate <-> Adenine + Alpha-D-Ribose 1-phosphate | cytosol | - | CLOINNGCF_022693485_11030 | -
Purine-nucleoside phosphorylase (Xanthosine) | Phosphate + Xanthosine <-> Alpha-D-Ribose 1-phosphate + Xanthine | cytosol | - | CLOINNGCF_022693485_11030 | -
Pyrimidine-nucleoside phosphorylase (cytosine) | Cytidine + Phosphate <-> Cytosine + Alpha-D-Ribose 1-phosphate | cytosol | - | CLOINNGCF_022693485_06710 | -
DUTP uridine 5'-phosphotransferase | DUTP + Uridine -> DUDP + UMP + H+ | cytosol | - | CLOINNGCF_022693485_03260 | -
5-Methylcytosine aminohydrolase | 5-Methylcytosine + H2O + H+ -> Ammonium + Thymine | cytosol | 3.5.4.1 | CLOINNGCF_022693485_20590 | -
Nucleoside triphosphate pyrophosphorylase (ditp) | DITP(4-) + H2O -> DIMP C10H12N4O7P + Diphosphate + H+ | cytosol | - | CLOINNGCF_022693485_13065 | -
Nucleoside triphosphate pyrophosphorylase (xtp) | H2O + XTP -> Diphosphate + Xanthosine 5'-phosphate + H+ | cytosol | - | CLOINNGCF_022693485_13065 | -
Nucleoside triphosphate pyrophosphorylase (dgtp) | DGTP + H2O -> DGMP + Diphosphate + H+ | cytosol | - | CLOINNGCF_022693485_13065 | -
Nucleoside triphosphate pyrophosphorylase (gtp) | GTP + H2O -> GMP + Diphosphate + H+ | cytosol | - | CLOINNGCF_022693485_13065 | -
Nucleoside triphosphate pyrophosphorylase (utp) | H2O + UTP -> Diphosphate + UMP + H+ | cytosol | - | CLOINNGCF_022693485_13065 | -
Nucleoside triphosphate pyrophosphorylase (itp) | H2O + ITP -> IMP + Diphosphate + H+ | cytosol | - | CLOINNGCF_022693485_13065 | -
Purine-nucleoside phosphorylase (Guanosine) | Guanosine + Phosphate -> Guanine + Alpha-D-Ribose 1-phosphate | cytosol | - | CLOINNGCF_022693485_11030 | -
Pyrimidine-nucleoside phosphorylase (uracil) | Phosphate + Uridine -> Alpha-D-Ribose 1-phosphate + Uracil | cytosol | - | CLOINNGCF_022693485_06710 | -
UTP cytidine 5'-phosphotransferase | Cytidine + UTP -> CMP + UDP + H+ | cytosol | - | CLOINNGCF_022693485_03260 | -
DCTP uridine 5'-phosphotransferase | DCTP + Uridine -> DCDP + UMP + H+ | cytosol | - | CLOINNGCF_022693485_03260 | -
UTP uridine 5'-phosphotransferase | Uridine + UTP -> UDP + UMP + H+ | cytosol | - | CLOINNGCF_022693485_03260 | -
Uridine kinase (ATP:Uridine) | ATP + Uridine -> ADP + UMP + H+ | cytosol | - | CLOINNGCF_022693485_03260 | -
Uridine kinase (GTP:Uridine) | GTP + Uridine -> GDP + UMP + H+ | cytosol | - | CLOINNGCF_022693485_03260 | -
Uridine kinase (ITP:Uridine) | ITP + Uridine -> IDP + UMP + H+ | cytosol | - | CLOINNGCF_022693485_03260 | -
ITP cytidine 5'-phosphotransferase | Cytidine + ITP -> CMP + IDP + H+ | cytosol | - | CLOINNGCF_022693485_06290 | -

Genes: CLOINNGCF_022693485_00925, CLOINNGCF_022693485_19130, CLOINNGCF_022693485_03260, CLOINNGCF_022693485_10790, CLOINNGCF_022693485_06375, CLOINNGCF_022693485_22795, CLOINNGCF_022693485_22800, CLOINNGCF_022693485_18800, CLOINNGCF_022693485_06710, CLOINNGCF_022693485_11030, CLOINNGCF_022693485_20590, CLOINNGCF_022693485_14335, CLOINNGCF_022693485_13065, CLOINNGCF_022693485_06290